Nucleotide metabolism - Pedobacter terrestris AW1-32
KEGG pathway peda01232
Organism: Pedobacter terrestris AW1-32
Genes are placed on KEGG's reference pathway by orthology. The organism may not use every step.
Only part of this genome's gene assignments is listed here.
Class: Pathway map

[Reactions]
IMP => Inosine. IMP + H2O <=> Inosine + Orthophosphate (R01126, EC 3.1.3.5). Catalysed by 5'/3'-nucleotidase: surE (ACJVDH_16140).
AMP => Adenosine. AMP + H2O <=> Adenosine + Orthophosphate (R00183, EC 3.1.3.5). Catalysed by 5'/3'-nucleotidase: surE.
Xanthosine 5'-phosphate => GMP. ATP + Xanthosine 5'-phosphate + Ammonia <=> AMP + Diphosphate + GMP (R01230, EC 6.3.5.2). Catalysed by GMP synthase (glutamine-hydrolysing): guaA (ACJVDH_03695).
Xanthosine 5'-phosphate => GMP. ATP + Xanthosine 5'-phosphate + L-Glutamine + H2O <=> AMP + Diphosphate + GMP + L-Glutamate (R01231, EC 6.3.5.2). Catalysed by GMP synthase (glutamine-hydrolysing): guaA.
GMP => Guanosine. GMP + H2O <=> Guanosine + Orthophosphate (R01227, EC 3.1.3.5). Catalysed by 5'/3'-nucleotidase: surE.
Hypoxanthine => IMP. IMP + Diphosphate <=> Hypoxanthine + 5-Phospho-alpha-D-ribose 1-diphosphate (R01132, EC 2.4.2.8). Catalysed by hypoxanthine phosphoribosyltransferase: hpt (ACJVDH_20095).
dGMP => Deoxyguanosine. dGMP + H2O <=> Deoxyguanosine + Orthophosphate (R01968, EC 3.1.3.5). Catalysed by 5'/3'-nucleotidase: surE.
Guanine => GMP. GMP + Diphosphate <=> Guanine + 5-Phospho-alpha-D-ribose 1-diphosphate (R01229, EC 2.4.2.8). Catalysed by hypoxanthine phosphoribosyltransferase: hpt.
UMP => Uridine. UMP + H2O <=> Uridine + Orthophosphate (R00963, EC 3.1.3.5). Catalysed by 5'/3'-nucleotidase: surE.
CMP => Cytidine. CMP + H2O <=> Cytidine + Orthophosphate (R00511, EC 3.1.3.5). Catalysed by 5'/3'-nucleotidase: surE.
dUMP => Deoxyuridine. dUMP + H2O <=> Deoxyuridine + Orthophosphate (R02102, EC 3.1.3.5). Catalysed by 5'/3'-nucleotidase: surE.
dCMP => Deoxycytidine. dCMP + H2O <=> Deoxycytidine + Orthophosphate (R01664, EC 3.1.3.5). Catalysed by 5'/3'-nucleotidase: surE.
dCTP => dUTP. dCTP + H2O <=> dUTP + Ammonia (R02325, EC 3.5.4.13). Catalysed by dCTP deaminase: dcd (ACJVDH_19525).
dTMP => Thymidine. dTMP + H2O <=> Thymidine + Orthophosphate (R01569, EC 3.1.3.5). Catalysed by 5'/3'-nucleotidase: surE.
Xanthine => Xanthosine 5'-phosphate. Xanthosine 5'-phosphate + Diphosphate <=> Xanthine + 5-Phospho-alpha-D-ribose 1-diphosphate (R02142, EC 2.4.2.8). Catalysed by hypoxanthine phosphoribosyltransferase: hpt.
Xanthosine 5'-phosphate => Xanthosine. Xanthosine 5'-phosphate + H2O <=> Xanthosine + Orthophosphate (R02719, EC 3.1.3.5). Catalysed by 5'/3'-nucleotidase: surE.
2'-Deoxyinosine 5'-phosphate => Deoxyinosine. 2'-Deoxyinosine 5'-phosphate + H2O <=> Deoxyinosine + Orthophosphate (R12958, EC 3.1.3.5). Catalysed by 5'/3'-nucleotidase: surE.
dAMP => Deoxyadenosine. dAMP + H2O <=> Deoxyadenosine + Orthophosphate (R02088, EC 3.1.3.5). Catalysed by 5'/3'-nucleotidase: surE.
